metaCycRxns (SysBioChalmers/RAVEN): apicidin biosynthesis
Organism: an organism or community that the file does not name
10 reactions.

- NADPH + O2 + H+ + L-Tryptophan -> 9-N-hydroxy-L-tryptophan + NADP + H2O. RXN-16764, no gene assigned. PMID 20233305.
- 9-N-hydroxy-L-tryptophan + S-Adenosyl-L-methionine -> S-Adenosyl-homocysteine + 9-N-methoxy-tryptophan + H+. RXN-16680, no gene assigned. PMID 20233305.
- 3 ATP + L-2-amino-8-oxodecanoate + 9-N-methoxy-tryptophan + CPD-17983 + L-Isoleucine -> 3 AMP + CPD-17982 + 3 PPi + 4 H+. RXN-16683, no gene assigned. PMID 20233305.
- CPD-17982 -> Acyl carrier protein + apicidin. apidicin synthetase, no gene assigned. PMID 20233305.
- Acyl carrier protein + ATP + L-Pipecolate -> AMP + CPD-17983 + PPi. RXN-16682, no gene assigned. PMID 20233305.
- L-Lysine -> delta1-Piperideine-6-L-carboxylate. RXN-16669, no gene assigned. PMID 20233305.
- delta1-Piperideine-6-L-carboxylate + NADPH + 2 H+ -> L-Pipecolate + NADP. RXN-16267, no gene assigned. PMID 24431009.
- Acetyl-CoA + 4 Malonyl-CoA -> L-2-aminodecanoate. RXN-16666, no gene assigned. PMID 20233305.
- L-2-aminodecanoate + NADPH + O2 + H+ -> (2S)-2-Amino-8-hydroxydecanoic acid + NADP + H2O. 2-aminodecanoate 8-hydroxylase, no gene assigned. PMID 20233305.
- (2S)-2-Amino-8-hydroxydecanoic acid + NADP -> L-2-amino-8-oxodecanoate + NADPH + H+. 2-amino-8-hydroxydecanoate dehydrogenase, no gene assigned. PMID 20233305.